One subsystem of KBase model GCF_000091325.1, a genome-scale metabolic model of Shewanella violacea DSS12: 15 reactions and 25 genes.
The model file names no subsystems; reactions are grouped by the subsystem or pathway that their identifiers have in BiGG, VMH, KEGG or MetaCyc, so a group may be only a fragment of its pathway.

1. hydrogenase (ubiquinone-8: 2 protons), EC 1.18.99.1
   2 H+ [cytosol] + H2 [cytosol] + Ubiquinone-8 [cytosol] -> 2 H+ [extracellular space] + Ubiquinol-8 [cytosol]
   Genes: SVI_RS06420 and SVI_RS09330

2. succinate dehyrdogenase
   FADH2 + Ubiquinone-8 -> FAD + H+ + Ubiquinol-8  (cytosol)
   Genes: (SVI_RS12935 and SVI_RS12940) or SVI_RS12950 or SVI_RS12945

3. NAD(P) transhydrogenase, EC 1.6.1.1
   NADH [cytosol] + NADP [cytosol] + 2 H+ [extracellular space] <-> NAD [cytosol] + NADPH [cytosol] + 2 H+ [cytosol]
   Genes: SVI_RS07935 and SVI_RS07930

4. Trimethylamine N-oxide reductase (demethylmenaquinol 8)
   H+ [cytosol] + (CH3)3NO [cytosol] + 2-Demethylmenaquinol 8 [extracellular space] <-> H2O [cytosol] + (CH3)3N [cytosol] + 2-Demethylmenaquinone 8 [extracellular space]
   Genes: SVI_RS15315 or SVI_RS15320

5. Trimethylamine N-oxide reductase (menaquinol 8)
   H+ + (CH3)3NO + Menaquinol 8 <-> H2O + (CH3)3N + Menaquinone 8  (cytosol)
   Genes: SVI_RS12835

6. Trimethylamine N-oxide reductase (demethylmenaquinol 8)
   H+ + (CH3)3NO + 2-Demethylmenaquinol 8 <-> H2O + (CH3)3N + 2-Demethylmenaquinone 8  (cytosol)
   Genes: SVI_RS12835

7. Trimethylamine N-oxide reductase (menaquinol 8)
   H+ [cytosol] + (CH3)3NO [cytosol] + Menaquinol 8 [extracellular space] <-> H2O [cytosol] + (CH3)3N [cytosol] + Menaquinone 8 [extracellular space]
   Genes: SVI_RS15315 or SVI_RS15320

8. quinone reductase, EC 1.6.5.2, 1.6.5.3
   NADH + H+ + 2-Demethylmenaquinone 8 -> NAD + 2-Demethylmenaquinol 8  (cytosol)
   Genes: SVI_RS11780

9. Dimethyl sulfoxide reductase (Demethylmenaquinol 8)
   DMSO + 2-Demethylmenaquinol 8 <-> H2O + Methyl sulfide + 2-Demethylmenaquinone 8  (cytosol)
   Genes: SVI_RS12835

10. Dimethyl sulfoxide reductase (Menaquinol 8)
   DMSO + Menaquinol 8 <-> H2O + Methyl sulfide + Menaquinone 8  (cytosol)
   Genes: SVI_RS12835

11. NADH dehydrogenase (menaquinone-8 & 0 protons), EC 1.6.5.3
   NADH + H+ + Menaquinone 8 -> NAD + Menaquinol 8  (cytosol)
   Genes: SVI_RS11780

12. Nitrate reductase (Menaquinol-8)
   2 H+ [cytosol] + Nitrate [cytosol] + Menaquinol 8 [cytosol] <-> H2O [cytosol] + 2 H+ [extracellular space] + Nitrite [cytosol] + Menaquinone 8 [cytosol]
   Genes: (SVI_RS12775 and SVI_RS16605) or SVI_RS11515

13. glycerol-3-phosphate dehydrogenase (menaquinone-8), EC 1.1.99.5
   Glycerol-3-phosphate + Menaquinone 8 -> Glycerone-phosphate + Menaquinol 8  (cytosol)
   Genes: SVI_RS16880

14. cytochrome oxidase bd (menaquinol-8: 2 protons)
   0.5 O2 [cytosol] + 2 H+ [cytosol] + Menaquinol 8 [cytosol] -> H2O [cytosol] + 2 H+ [extracellular space] + Menaquinone 8 [cytosol]
   Genes: SVI_RS02305 or SVI_RS20525 or SVI_RS06420 or SVI_RS02300 or SVI_RS20515 or SVI_RS06425 or SVI_RS12950 or SVI_RS20510 or SVI_RS20520

15. Nitrate reductase (Ubiquinol-8), EC 1.7.99.4
   2 H+ [cytosol] + Nitrate [cytosol] + Ubiquinol-8 [cytosol] -> H2O [cytosol] + 2 H+ [extracellular space] + Nitrite [cytosol] + Ubiquinone-8 [cytosol]
   Genes: SVI_RS11515 or (SVI_RS11505 and SVI_RS11510)

Genes: SVI_RS06420, SVI_RS09330, SVI_RS12935, SVI_RS12940, SVI_RS12950, SVI_RS12945, SVI_RS12835, SVI_RS11780, SVI_RS07935, SVI_RS07930, SVI_RS16880, SVI_RS12775, SVI_RS16605, SVI_RS11515, SVI_RS15315, SVI_RS15320, SVI_RS11505, SVI_RS11510, SVI_RS02305, SVI_RS20525, SVI_RS02300, SVI_RS20515, SVI_RS06425, SVI_RS20510, SVI_RS20520

Subsystem: Oxidative Phosphorylation